AGORA2 Salmonella enterica subsp enterica serovar Agona str 34 H 09: Squalene and cholesterol synthesis
Organism: Salmonella enterica subsp enterica serovar Agona str 34 H 09
4 reactions and 7 genes.

1. Diphosphomevalonate Decarboxylase, Cytosol (DPMVDc)
   (R)-5-Diphosphomevalonate + ATP -> ADP + CO2 + Isopentenyl diphosphate + phosphate  (cytosol)
   Genes: WP_000137618.1
   MetaNetX MNXR68753

2. Isopentenyl-Diphosphate D-Isomerase (IPDDI), EC 5.3.3.2
   Isopentenyl diphosphate <-> Dimethylallyl diphosphate  (cytosol)
   Genes: SA34_RS11120 or WP_000133992.1
   Rhea 23287; KEGG R01123; MetaNetX MNXR100796

3. (2E,6E)-farnesyl-diphosphate diphosphate-lyase(alpha-farnesene-forming) (FDPDPL)
   Farnesyl diphosphate <-> alpha-Farnesene + Diphosphate  (cytosol)
   Genes: SA34_RS07835 or WP_000918457.1

4. Mevalonate Kinase (ATP) Cytosol (MEVK1c)
   ATP + (R)-mevalonate -> (R)-5-phosphonatomevalonate(3-) + ADP + H+  (cytosol)
   Genes: WP_001219283.1 or SA34_RS27860
   MetaNetX MNXR3507